Staphylococcus_aureus_subsp._aureus_JH1_SEED_model (yw595/SEED): Riboflavin, FMN and FAD metabolism
Organism: Staphylococcus aureus subsp. aureus JH1
8 reactions and 5 genes.

1. GTP 7,8-8,9-dihydrolase (pyrophosphate-forming) (rxn00300), EC 3.5.4.25
   3 H2O + GTP => PPi + Formate + H+ + 2,5-Diamino-6-(5'-phosphoribosylamino)-4-pyrimidineone  (cytosol)
   Genes: peg.125

2. 2,5-Diamino-6-hydroxy-4-(5-phosphoribosylamino)-pyrimidine (rxn02475), EC 3.5.4.26
   H2O + H+ + 2,5-Diamino-6-(5'-phosphoribosylamino)-4-pyrimidineone => NH3 + 5-Amino-6--5-phosphoribosylaminouracil  (cytosol)
   Genes: peg.127

3. 5-amino-6-(5-phosphoribitylamino)uracil:NADP+ 1'-oxidoreductase (rxn02474), EC 1.1.1.193
   NADP + 5-Amino-6--5-phosphoribitylaminouracil <=> NADPH + H+ + 5-Amino-6--5-phosphoribosylaminouracil  (cytosol)
   Genes: peg.127

4. 3,4-Dihydroxy-2-butanone 4-phosphate synthase (rxn05040), EC 4.1.99.12
   D-Ribulose5-phosphate => Formate + H+ + 3-4-dihydroxy-2-butanone4-phosphate  (cytosol)
   Genes: peg.125

5. 6,7-Dimethyl-8-(1-D-ribityl)lumazine:6,7-dimethyl-8-(1-D-ribityl) (rxn03080), EC 2.5.1.78
   4--1-D-Ribitylamino-5-aminouracil + 3-4-dihydroxy-2-butanone4-phosphate <=> 2 H2O + Phosphate + H+ + 6-7-Dimethyl-8--1-D-ribityllumazine  (cytosol)
   Genes: peg.124

6. 6,7-Dimethyl-8-(1-D-ribityl)lumazine:6,7-dimethyl-8-(1-D-ribityl) (rxn00048), EC 2.5.1.9
   2 6-7-Dimethyl-8--1-D-ribityllumazine <=> Riboflavin + 4--1-D-Ribitylamino-5-aminouracil  (cytosol)
   Genes: peg.126

7. ATP:riboflavin 5'-phosphotransferase (rxn00392), EC 2.7.1.26
   ATP + Riboflavin <=> ADP + FMN  (cytosol)
   Genes: peg.1668

8. ATP:FMN adenylyltransferase (rxn00122), EC 2.7.7.2
   ATP + FMN <=> PPi + FAD  (cytosol)
   Genes: peg.1668